gimme_rna_output (diCenzo-GC/Tn-Core): Purine metabolism
Organism: an organism or community that the file does not name
63 reactions and 67 genes.
The model file names no subsystems; reactions are grouped by the subsystem or pathway that their identifiers have in BiGG, VMH, KEGG or MetaCyc, so a group may be only a fragment of its pathway.

reaction | equation | compartment | EC | gene rule | PMID
rxn00379_c0: ATP:sulfate adenylyltransferase | H+ + ATP + Sulfate ⇌ PPi + APS | cytosol | 2.7.7.4 | (smc00091 or sma0855 or smb21223) or (smb21224 or smc00090 or sma0857) | -
rxn00361_c0: ATP:adenylylsulfate 3'-phosphotransferase | ATP + APS → ADP + 3-phosphoadenylylsulfate | cytosol | 2.7.1.25 | smb21224 or sma0857 | - Closed in the default model.
rxn01746_c0: Allantoate amidinohydrolase | H2O + Allantoate → Ureidoglycolate + Urea | cytosol | 3.5.3.4 | smb21283 | - Closed in the default model.
rxn00101_c0: Urea amidohydrolase | 2 H+ + H2O + Urea → CO2 + 2 NH3 | cytosol | 3.5.1.5 | (smc01942 and smc01831 and smc01830 and smc01832) or (smc01939 and smc01941 and smc01837) | - Closed in the default model.
rxn00327_c0: Ureidoglycolate amidohydrolase (decarboxylating) | 2 H+ + H2O + Ureidoglycolate → CO2 + Glyoxalate + 2 NH3 | cytosol | 3.5.1.116, 3.5.3.19 | smb20873 or smb20677 | - Closed in the default model.
rxn02102_c0: (S)-Ureidoglycolate:NAD+ oxidoreductase | NAD + Ureidoglycolate → H+ + NADH + Oxalurate | cytosol | 1.1.1.154, 1.1.1.350 | sma1459 | - Closed in the default model.
rxn02103_c0: (S)-Ureidoglycolate:NADP+ oxidoreductase | NADP + Ureidoglycolate → H+ + NADPH + Oxalurate | cytosol | 1.1.1.154 | sma1459 | - Closed in the default model.
rxn00562: (-)-Ureidoglycolate urea-lyase | Ureidoglycolate → Glyoxalate + Urea | cytosol | 4.3.2.3 | smb20873 | - Closed in the default model.
rxn01127_c0: ATP:AMP phosphotransferase | ATP + dAMP ⇌ ADP + dADP | cytosol | 2.7.4.11, 2.7.4.3 | smc01288 | -
rxn00839_c0: ATP:nucleoside-diphosphate phosphatransferase | ATP + dADP ⇌ ADP + dATP | cytosol | 2.7.4.6 | smc00595 | -
rxn01507_c0: 2'-Deoxyadenosine 5'-monophosphate phosphohydrolase | H2O + dAMP ⇌ H+ + Phosphate + Deoxyadenosine | cytosol | 3.1.3.5 | smc04018 | -
rxn01858_c0: Deoxyadenosine aminohydrolase | H+ + H2O + Deoxyadenosine → NH3 + Deoxyinosine | cytosol | 3.5.4.4 | smc04120 | - Closed in the default model.
rxn01985_c0: Deoxyinosine:orthophosphate ribosyltransferase | H+ + Phosphate + Deoxyinosine → deoxyribose-1-phosphate + HYXN | cytosol | 2.4.2.1, 2.4.2.4 | smc00850 or smc04123 | - Closed in the default model.
rxn00836_c0: IMP:pyrophosphate phosphoribosyltransferase | PRPP + HYXN → PPi + IMP | cytosol | 2.4.2.8 | smc00719 | - Closed in the default model.
rxn00832_c0: IMP 1,2-hydrolase (decyclizing) | H2O + IMP ⇌ FAICAR | cytosol | 2.1.2.3, 3.5.4.10 | smc04088 and smc04088 | -
rxn03137_c0: 10-Formyltetrahydrofolate:5'-phosphoribosyl-5-amino-4- | 10-Formyltetrahydrofolate + AICAR ⇌ Tetrahydrofolate + FAICAR | cytosol | 2.1.2.3 | smc04088 and smc04088 | -
rxn03004_c0: 10-Formyltetrahydrofolate:5'-phosphoribosylglycinamide | 10-Formyltetrahydrofolate + GAR ⇌ H+ + Tetrahydrofolate + N-Formyl-GAR | cytosol | 2.1.2.2 | smc00614 | -
rxn03084_c0: 5'-Phosphoribosylformylglycinamide:L-glutamine amido-ligase | ATP + H2O + L-Glutamine + N-Formyl-GAR → H+ + ADP + Phosphate + L-Glutamate + 5'-Phosphoribosylformylglycinamidine | cytosol | 6.3.5.3 | smc00494 and smc00488 and smc00493 | -
rxn02937_c0: 2-(Formamido)-N1-(5-phosphoribosyl)acetamidine cyclo-ligase | ATP + 5'-Phosphoribosylformylglycinamidine ⇌ H+ + ADP + Phosphate + AIR | cytosol | 6.3.3.1 | smc00615 | -
rxn00834_c0: IMP:NAD+ oxidoreductase | H2O + NAD + IMP ⇌ H+ + NADH + XMP | cytosol | 1.1.1.205 | smc00815 | -
rxn00917_c0: Xanthosine-5'-phosphate:L-glutamine amido-ligase (AMP-forming) | ATP + H2O + L-Glutamine + XMP → H+ + PPi + L-Glutamate + AMP + GMP | cytosol | 6.3.5.2 | smc00394 | -
rxn00239_c0: ATP:(d)GMP phosphotransferase | ATP + GMP ⇌ ADP + GDP | cytosol | 2.7.4.8 | smc00577 or smb21170 | -
rxn00913_c0: Guanosine 5'-monophosphate phosphohydrolase | H2O + GMP → H+ + Phosphate + Guanosine | cytosol | 3.1.3.5 | smc04018 | -
rxn01548_c0: guanosine:orthophosphate ribosyltransferase | H+ + Phosphate + Guanosine → Guanine + Ribose 1-phosphate | cytosol | 2.4.2.1, 2.4.2.15 | smc00850 or smc04123 | - Closed in the default model.
rxn00915_c0: GMP:pyrophosphate phosphoribosyltransferase | Guanine + PRPP → PPi + GMP | cytosol | 2.4.2.22, 2.4.2.7, 2.4.2.8 | smc00719 or smc00945 | -
rxn01226_c0: Guanosine ribohydrolase | H2O + Guanosine ⇌ Guanine + D-Ribose | cytosol | 3.2.2.1, 3.2.2.8 | smc03175 or smc01105 or smb21277 | -
rxn00927_c0: Adenosine ribohydrolase | H2O + Adenosine ⇌ Adenine + D-Ribose | cytosol | 3.2.2.1, 3.2.2.7, 3.2.2.8 | smc03175 or smc01105 or smb21277 | -
rxn01299_c0: Inosine ribohydrolase | H2O + Inosine ⇌ D-Ribose + HYXN | cytosol | 3.2.2.1, 3.2.2.2, 3.2.2.8 | smc03175 or smc01105 or smb21277 | -
rxn01545_c0: Xanthosine ribohydrolase | H2O + Xanthosine ⇌ XAN + D-Ribose | cytosol | 3.2.2.1, 3.2.2.8 | smc03175 or smc01105 or smb21277 | -
rxn01522_c0: xanthine:NAD+ oxidoreductase | H2O + NAD + XAN → H+ + NADH + Urate | cytosol | 1.1.1.204, 1.17.1.4 | (sma2041 and (smb20846 or smb21287 or sma2037) and sma5011) or (smb21011 or smb21286) or (smb21557 or smb21338 or smb20396 or sma2351) | - Closed in the default model.
rxn01544_c0: XMP:pyrophosphate phosphoribosyltransferase | XAN + PRPP → PPi + XMP | cytosol | 2.4.2.22, 2.4.2.8 | smc00719 or smc00945 | -
rxn01961_c0: Xanthosine 5'-phosphate phosphohydrolase | H2O + XMP → H+ + Phosphate + Xanthosine | cytosol | 3.1.3.5 | smc04018 | -
rxn01649_c0: Xanthosine:orthophosphate ribosyltransferase | H+ + Phosphate + Xanthosine → Ribose 1-phosphate + XAN | cytosol | 2.4.2.-, 2.4.2.1 | smc00850 or smc04123 | - Closed in the default model.
rxn01297_c0: Xanthine:NAD+ oxidoreductase | H2O + NAD + HYXN → H+ + NADH + XAN | cytosol | 1.17.1.4 | sma2041 or (smb21011 or smb21286) or (smb20846 or smb21287 or sma2037) or (smb21557 or smb21338 or smb20396 or sma2351) or sma5011 | - Closed in the default model.
rxn00926_c0: Adenine aminohydrolase | H+ + H2O + Adenine → NH3 + HYXN | cytosol | 3.5.4.2 | sma1718 or smc01533 or smb21278 or sma1715 | - Closed in the default model.
rxn00139_c0: AMP:pyrophosphate phosphoribosyltransferase | Adenine + PRPP → PPi + AMP | cytosol | 2.4.2.7, 2.4.2.8 | smc02698 | -
rxn01225_c0: Guanine aminohydrolase | H+ + H2O + Guanine → NH3 + XAN | cytosol | 3.5.4.3 | smb20849 or smb21293 | - Closed in the default model.
rxn00838_c0: IMP:L-aspartate ligase (GDP-forming) | L-Aspartate + GTP + IMP → 2 H+ + Phosphate + GDP + Adenylosuccinate | cytosol | 6.3.4.4 | smc00643 | -
rxn00800_c0: N6-(1,2-Dicarboxyethyl)AMP AMP-lyase | Adenylosuccinate ⇌ Fumarate + AMP | cytosol | 4.3.2.2 | smc00508 | -
rxn03136_c0: 1-(5'-Phosphoribosyl)-5-amino-4-(N-succinocarboxamide)-imidazole | SAICAR ⇌ Fumarate + AICAR | cytosol | 4.3.2.2 | smc00508 | -
rxn00831_c0: Inosine 5'-monophosphate phosphohydrolase | H2O + IMP → H+ + Phosphate + Inosine | cytosol | 3.1.3.5, 3.1.3.99 | smc04018 | -
rxn01358_c0: inosine:orthophosphate ribosyltransferase | H+ + Phosphate + Inosine → Ribose 1-phosphate + HYXN | cytosol | 2.4.2.1, 2.4.2.15 | smc00850 or smc04123 | - Closed in the default model.
rxn01859_c0: Deoxyadenosine:orthophosphate ribosyltransferase | H+ + Phosphate + Deoxyadenosine → deoxyribose-1-phosphate + Adenine | cytosol | 2.4.2.1 | smc00850 or smc04123 | - Closed in the default model.
rxn03147_c0: 1-(5-Phosphoribosyl)-5-amino-4-carboxyimidazole:L-aspartate ligase | ATP + 5'-Phosphoribosyl-4-carboxy-5-aminoimidazole + L-Aspartate → 2 H+ + ADP + Phosphate + SAICAR | cytosol | 6.3.2.6 | smc00495 | -
rxn00515_c0: ATP:nucleoside-diphosphate phosphatransferase | ATP + IDP ⇌ ADP + ITP | cytosol | 2.7.4.6 | smc00595 | -
rxn00790_c0: 5-Phosphoribosylamine:pyrophosphate phosphoribosyltransferase | H2O + L-Glutamine + PRPP → PPi + L-Glutamate + 5-Phosphoribosylamine | cytosol | 2.4.2.14 | smc00554 | -
rxn02895_c0: 5-Phospho-D-ribosylamine:glycine ligase (ADP-forming) | Glycine + ATP + 5-Phosphoribosylamine → H+ + ADP + Phosphate + GAR | cytosol | 6.3.4.13 | smc00993 | -
rxn00131_c0: AMP phosphoribohydrolase | H2O + AMP → Adenine + ribose-5-phosphate | cytosol | 3.2.2.4 | smc02386 | - Closed in the default model.
rxn00097_c0: ATP:AMP phosphotransferase | ATP + AMP ⇌ 2 ADP | cytosol | 2.7.4.3 | smc01288 | -
rxn02938_c0: 1-(5-Phospho-D-ribosyl)-5-amino-4-imidazolecarboxylate carboxy-lyase | H+ + 5'-Phosphoribosyl-4-carboxy-5-aminoimidazole → CO2 + AIR | cytosol | 4.1.1.21 | smc04002 or smc04001 | -
rxn01445_c0: 2'-Deoxyguanosine 5'-monophosphate phosphohydrolase | H2O + dGMP → H+ + Phosphate + Deoxyguanosine | cytosol | 3.1.3.5 | smc04018 | -
rxn01446_c0: Deoxyguanosine:orthophosphate ribosyltransferase | H+ + Phosphate + Deoxyguanosine → Guanine + deoxyribose-1-phosphate | cytosol | 2.4.2.1, 2.4.2.4 | smc00850 or smc04123 | - Closed in the default model.
rxn01509_c0: ATP:(d)GMP phosphotransferase | ATP + dGMP ⇌ ADP + dGDP | cytosol | 2.7.4.12, 2.7.4.8 | smc00577 or smb21170 | -
rxn01353_c0: ATP:nucleoside-diphosphate phosphatransferase | ATP + dGDP ⇌ ADP + dGTP | cytosol | 2.7.4.6 | smc00595 | -
rxn01352_c0: dGTP triphosphohydrolase | H2O + dGTP → H+ + Deoxyguanosine + Triphosphate | cytosol | 3.1.5.1 | smc02074 | - Closed in the default model.
rxn00132_c0: Adenosine 5'-monophosphate phosphohydrolase | H2O + AMP → H+ + Phosphate + Adenosine | cytosol | 3.1.3.5 | smc04018 | -
rxn01138_c0: Adenosine:orthophosphate ribosyltransferase | H+ + Phosphate + Adenosine → Adenine + Ribose 1-phosphate | cytosol | 2.4.2.1 | smc00850 or smc04123 | - Closed in the default model.
rxn01137_c0: Adenosine aminohydrolase | H+ + H2O + Adenosine → NH3 + Inosine | cytosol | 3.5.4.4 | smc04120 | - Closed in the default model.
rxn00237_c0: ATP:nucleoside-diphosphate phosphatransferase | ATP + GDP ⇌ ADP + GTP | cytosol | 2.7.4.6 | smc00595 | -
rxn00062_c0: ATP phosphohydrolase (protein-secreting) | ATP + H2O → H+ + ADP + Phosphate | cytosol | 3.6.1.15, 3.6.1.3, 3.6.1.5 | unknown gene | -
rxn00114: ATP:carbamate phosphotransferase | ATP + CO2 + NH3 → H+ + ADP + Carbamoylphosphate | cytosol | 2.7.2.2 | sma0697 | - Closed in the default model.
rxn05231: Ribonucleotide reductase: ADP | ADP + trdrd → H2O + trdox + dADP | cytosol | 1.17.4.1 | smc01237 | -
rxn05233: Ribonucleotide reductase: GDP | trdrd + GDP → H2O + trdox + dGDP | cytosol | 1.17.4.1 | smc01237 | -

Genes: smc00615, smc00850, smc04123, smb20873, smb20677, smc04120, smc00091, sma0855, smb21223, smb21224, smc00090, sma0857, smc04088, smc00719, smc00945, smc00595, smb21283, smc01288, sma1459, smc04018, smc00577, smb21170, smc00508, smc00495, sma2041, smb20846, smb21287, sma2037, sma5011, smb21011, smb21286, smb21557, smb21338, smb20396, sma2351, smc00494, smc00488, smc00493, smc03175, smc01105, smb21277, smc00394, smc00554, smc00815, sma1718, smc01533, smb21278, sma1715, smc02386, smc04002, smc04001, smc02698, smc00643, smc00614, smb20849, smb21293, smc02074, smc00993, smc01942, smc01831, smc01830, smc01832, smc01939, smc01941, smc01837, sma0697, smc01237